blankName (JBiaggi/GECKO): Transport, mitochondrion
Organism: Yarrowia lipolytica CLIB122
157 reactions.

1. ADP/ATP transporter
   ADP [cytoplasm] + ATP [mitochondrion] -> ATP [cytoplasm] + ADP [mitochondrion]

2. ADP/ATP transporter (reversible)
   ATP [cytoplasm] + ADP [mitochondrion] -> ADP [cytoplasm] + ATP [mitochondrion]

3. carnithine-acetylcarnithine carrier
   O-acetylcarnitine [cytoplasm] + (R)-carnitine [mitochondrion] -> (R)-carnitine [cytoplasm] + O-acetylcarnitine [mitochondrion]

4. coenzyme A transport
   CoA [cytoplasm] -> CoA [mitochondrion]

5. fadH2 transport
   FADH2 [mitochondrion] -> FADH2 [cytoplasm]

6. iron (II) transport
   iron [cytoplasm] -> iron [mitochondrion]

7. NAD transport
   NAD [cytoplasm] -> NAD [mitochondrion]

8. NAD transport
   dAMP [mitochondrion] + NAD [cytoplasm] -> NAD [mitochondrion] + dAMP [cytoplasm]

9. NAD transport
   NAD [cytoplasm] + AMP [mitochondrion] -> NAD [mitochondrion] + AMP [cytoplasm]

10. NAD transport
   dGMP [mitochondrion] + NAD [cytoplasm] -> NAD [mitochondrion] + dGMP [cytoplasm]

11. succinate transport
   succinate [cytoplasm] + phosphate [mitochondrion] -> phosphate [cytoplasm] + succinate [mitochondrion]

12. succinate-fumarate transport
   fumarate [mitochondrion] + succinate [cytoplasm] -> fumarate [cytoplasm] + succinate [mitochondrion]

13. thiamine diphosphate transport
   TDP [cytoplasm] -> TDP [mitochondrion]

14. asparagine transport
   L-asparagine [cytoplasm] -> L-asparagine [mitochondrion]

15. CO2 transport
   CO2 [cytoplasm] -> CO2 [mitochondrion]

16. CO2 transport (reversible)
   CO2 [mitochondrion] -> CO2 [cytoplasm]

17. formate transport
   formate [mitochondrion] -> formate [cytoplasm]

18. glycine transport
   L-glycine [cytoplasm] -> L-glycine [mitochondrion]

19. guanosine transport
   guanosine [cytoplasm] -> guanosine [mitochondrion]

20. L-histidine transport, mitochondrial
   L-histidine [cytoplasm] -> L-histidine [mitochondrion]

21. L-alanine transport
   L-alanine [mitochondrion] -> L-alanine [cytoplasm]

22. L-carnitine transport
   (R)-carnitine [mitochondrion] -> (R)-carnitine [cytoplasm]

23. L-isoleucine transport
   L-isoleucine [mitochondrion] -> L-isoleucine [cytoplasm]

24. lysine transport
   L-lysine [cytoplasm] -> L-lysine [mitochondrion]

25. methionine transport
   L-methionine [mitochondrion] -> L-methionine [cytoplasm]

26. NH3 transport
   ammonium [cytoplasm] -> ammonium [mitochondrion]

27. NH3 transport (reversible)
   ammonium [mitochondrion] -> ammonium [cytoplasm]

28. O-acetylcarnintine transport into mitochondria
   O-acetylcarnitine [cytoplasm] -> O-acetylcarnitine [mitochondrion]

29. O2 transport
   oxygen [cytoplasm] -> oxygen [mitochondrion]

30. O2 transport (reversible)
   oxygen [mitochondrion] -> oxygen [cytoplasm]

31. phenylalanine transport
   L-phenylalanine [cytoplasm] -> L-phenylalanine [mitochondrion]

32. pyrophosphate transport
   diphosphate [cytoplasm] -> diphosphate [mitochondrion]

33. pyrophosphate transport (reversible)
   diphosphate [mitochondrion] -> diphosphate [cytoplasm]

34. riboflavin transport
   riboflavin [cytoplasm] -> riboflavin [mitochondrion]

35. serine transport
   L-serine [cytoplasm] -> L-serine [mitochondrion]

36. threonine transport
   L-threonine [cytoplasm] -> L-threonine [mitochondrion]

37. tryptophan transport
   L-tryptophan [cytoplasm] -> L-tryptophan [mitochondrion]

38. tyrosine transport
   L-tyrosine [cytoplasm] -> L-tyrosine [mitochondrion]

39. water diffusion
   H2O [cytoplasm] -> H2O [mitochondrion]

40. water diffusion (reversible)
   H2O [mitochondrion] -> H2O [cytoplasm]

41. Leucine transport
   L-leucine [mitochondrion] -> L-leucine [cytoplasm]

42. 2-oxoadipate and 2-oxoglutarate transport
   (S)-malate [cytoplasm] + 2-oxoadipic acid [mitochondrion] -> 2-oxoadipic acid [cytoplasm] + (S)-malate [mitochondrion]

43. 2-oxoadipate and 2-oxoglutarate transport (reversible)
   2-oxoadipic acid [cytoplasm] + (S)-malate [mitochondrion] -> (S)-malate [cytoplasm] + 2-oxoadipic acid [mitochondrion]

44. citrate transport (reversible)
   citrate [mitochondrion] + (S)-malate [cytoplasm] -> citrate [cytoplasm] + (S)-malate [mitochondrion]

45. AKG transporter, mitochonrial (reversible)
   2-oxoglutarate [mitochondrion] + citrate [cytoplasm] -> citrate [mitochondrion] + 2-oxoglutarate [cytoplasm]

46. AKG transporter, mitochonrial
   citrate [mitochondrion] + 2-oxoglutarate [cytoplasm] -> 2-oxoglutarate [mitochondrion] + citrate [cytoplasm]

47. oxoglutarate/malate exchange
   2-oxoglutarate [mitochondrion] + (S)-malate [cytoplasm] -> 2-oxoglutarate [cytoplasm] + (S)-malate [mitochondrion]

48. citrate transport
   citrate [cytoplasm] + (S)-malate [mitochondrion] -> citrate [mitochondrion] + (S)-malate [cytoplasm]

49. citrate transport (reversible)
   phosphoenolpyruvate [cytoplasm] + citrate [mitochondrion] -> citrate [cytoplasm] + phosphoenolpyruvate [mitochondrion]

50. citrate transport
   citrate [cytoplasm] + phosphoenolpyruvate [mitochondrion] -> phosphoenolpyruvate [cytoplasm] + citrate [mitochondrion]

51. citrate transport (reversible)
   citrate [mitochondrion] + isocitrate [cytoplasm] -> isocitrate [mitochondrion] + citrate [cytoplasm]

52. citrate transport
   isocitrate [mitochondrion] + citrate [cytoplasm] -> citrate [mitochondrion] + isocitrate [cytoplasm]

53. malate transport
   (S)-malate [cytoplasm] + phosphate [mitochondrion] -> phosphate [cytoplasm] + (S)-malate [mitochondrion]

54. 3-hexaprenyl-4,5-dihydroxybenzoate transport
   3-hexaprenyl-4,5-dihydroxybenzoic acid [cytoplasm] -> 3-hexaprenyl-4,5-dihydroxybenzoic acid [mitochondrion]

55. 3-hexaprenyl-4,5-dihydroxybenzoate transport (reversible)
   3-hexaprenyl-4,5-dihydroxybenzoic acid [mitochondrion] -> 3-hexaprenyl-4,5-dihydroxybenzoic acid [cytoplasm]

56. aspartate transport
   H+_p+1 [cytoplasm] + L-aspartate [cytoplasm] -> H+_p+1 [mitochondrion] + L-aspartate [mitochondrion]

57. aspartate transport (reversible)
   H+_p+1 [mitochondrion] + L-aspartate [mitochondrion] -> H+_p+1 [cytoplasm] + L-aspartate [cytoplasm]

58. CTP transport
   H+_p+1 [cytoplasm] + CMP [mitochondrion] + CTP [cytoplasm] -> CTP [mitochondrion] + H+_p+1 [mitochondrion] + CMP [cytoplasm]

59. CTP/CMP antiport
   2 H+_p+1 [cytoplasm] + CMP [mitochondrion] + CTP [cytoplasm] -> CTP [mitochondrion] + 2 H+_p+1 [mitochondrion] + CMP [cytoplasm]

60. D-lactate transport
   (R)-lactate [cytoplasm] + H+_p+1 [cytoplasm] -> H+_p+1 [mitochondrion] + (R)-lactate [mitochondrion]

61. D-lactate/pyruvate antiport (reversible)
   pyruvate [cytoplasm] + (R)-lactate [mitochondrion] -> (R)-lactate [cytoplasm] + pyruvate [mitochondrion]

62. D-lactate/pyruvate antiport
   (R)-lactate [cytoplasm] + pyruvate [mitochondrion] -> pyruvate [cytoplasm] + (R)-lactate [mitochondrion]

63. pyruvate transport
   H+_p+1 [cytoplasm] + pyruvate [cytoplasm] -> H+_p+1 [mitochondrion] + pyruvate [mitochondrion]

64. GTP/GDP translocase
   H+_p+1 [cytoplasm] + GDP [mitochondrion] + GTP [cytoplasm] -> GTP [mitochondrion] + GDP [cytoplasm] + H+_p+1 [mitochondrion]

65. L-glutamate transport
   H+_p+1 [cytoplasm] + L-glutamate [cytoplasm] -> H+_p+1 [mitochondrion] + L-glutamate [mitochondrion]

66. ornithine transport
   H+_p+1 [cytoplasm] + ornithine [mitochondrion] -> H+_p+1 [mitochondrion] + ornithine [cytoplasm]

67. oxaloacetate transport
   H+_p+1 [cytoplasm] + oxaloacetate [cytoplasm] -> H+_p+1 [mitochondrion] + oxaloacetate [mitochondrion]

68. phosphate transport
   H+_p+1 [cytoplasm] + phosphate [cytoplasm] -> H+_p+1 [mitochondrion] + phosphate [mitochondrion]

69. UTP transport
   H+_p+1 [cytoplasm] + UMP [mitochondrion] + UTP [cytoplasm] + FMN [mitochondrion] -> UTP [mitochondrion] + UMP [cytoplasm] + H+_p+1 [mitochondrion] + FMN [cytoplasm]

70. UTP/UMP antiport
   2 H+_p+1 [cytoplasm] + UMP [mitochondrion] + UTP [cytoplasm] -> UTP [mitochondrion] + UMP [cytoplasm] + 2 H+_p+1 [mitochondrion]

71. arginine transport
   H+_p+1 [cytoplasm] + L-arginine [cytoplasm] -> H+_p+1 [mitochondrion] + L-arginine [mitochondrion]

72. proton leak
   H+_p+1 [cytoplasm] -> H+_p+1 [mitochondrion]

73. aspartate-glutamate transporter
   L-aspartate [mitochondrion] + L-glutamate [cytoplasm] -> L-aspartate [cytoplasm] + L-glutamate [mitochondrion]

74. isopentenyl diphosphate transport
   isopentenyl diphosphate [cytoplasm] -> isopentenyl diphosphate [mitochondrion]

75. isopentenyl diphosphate transport (reversible)
   isopentenyl diphosphate [mitochondrion] -> isopentenyl diphosphate [cytoplasm]

76. L-lactate transport
   (S)-lactate [cytoplasm] -> (S)-lactate [mitochondrion]

77. L-lactate transport (reversible)
   (S)-lactate [mitochondrion] -> (S)-lactate [cytoplasm]

78. pentaprenyl diphosphate transport
   pentaprenyl diphosphate [cytoplasm] -> pentaprenyl diphosphate [mitochondrion]

79. pentaprenyl diphosphate transport (reversible)
   pentaprenyl diphosphate [mitochondrion] -> pentaprenyl diphosphate [cytoplasm]

80. S-adenosyl-L-methionine transport
   S-adenosyl-L-methionine [cytoplasm] -> S-adenosyl-L-methionine [mitochondrion]

81. S-adenosyl-L-methionine transport (reversible)
   S-adenosyl-L-methionine [mitochondrion] -> S-adenosyl-L-methionine [cytoplasm]

82. 2-dehydro-3-deoxy-D-arabino-heptonate7-phohsphate transport
   7-phospho-2-dehydro-3-deoxy-D-arabino-heptonic acid [cytoplasm] -> 7-phospho-2-dehydro-3-deoxy-D-arabino-heptonic acid [mitochondrion]

83. 2-dehydro-3-deoxy-D-arabino-heptonate7-phohsphate transport (reversible)
   7-phospho-2-dehydro-3-deoxy-D-arabino-heptonic acid [mitochondrion] -> 7-phospho-2-dehydro-3-deoxy-D-arabino-heptonic acid [cytoplasm]

84. 2-dehydropantoate transport
   2-dehydropantoate [cytoplasm] -> 2-dehydropantoate [mitochondrion]

85. 2-dehydropantoate transport (reversible)
   2-dehydropantoate [mitochondrion] -> 2-dehydropantoate [cytoplasm]

86. 2-isopropylmalate transport
   2-isopropylmalate [cytoplasm] -> 2-isopropylmalate [mitochondrion]

87. 2-isopropylmalate transport (reversible)
   2-isopropylmalate [mitochondrion] -> 2-isopropylmalate [cytoplasm]

88. 2-oxobutanoate transporter
   2-oxobutanoate [cytoplasm] -> 2-oxobutanoate [mitochondrion]

89. 2-oxobutanoate transporter (reversible)
   2-oxobutanoate [mitochondrion] -> 2-oxobutanoate [cytoplasm]

90. 3-carboxy-4-methyl-2-oxopentanoate transport
   (2S)-2-isopropyl-3-oxosuccinate [cytoplasm] -> (2S)-2-isopropyl-3-oxosuccinate [mitochondrion]

91. 3-carboxy-4-methyl-2-oxopentanoate transport (reversible)
   (2S)-2-isopropyl-3-oxosuccinate [mitochondrion] -> (2S)-2-isopropyl-3-oxosuccinate [cytoplasm]

92. 3-methyl-2-oxopentanoate transport
   (S)-3-methyl-2-oxopentanoate [cytoplasm] -> (S)-3-methyl-2-oxopentanoate [mitochondrion]

93. 3-methyl-2-oxopentanoate transport (reversible)
   (S)-3-methyl-2-oxopentanoate [mitochondrion] -> (S)-3-methyl-2-oxopentanoate [cytoplasm]

94. 3-octaprenyl-4-hydroxybenzoate transport
   3-hexaprenyl-4-hydroxybenzoic acid [cytoplasm] -> 3-hexaprenyl-4-hydroxybenzoic acid [mitochondrion]

95. 3-octaprenyl-4-hydroxybenzoate transport (reversible)
   3-hexaprenyl-4-hydroxybenzoic acid [mitochondrion] -> 3-hexaprenyl-4-hydroxybenzoic acid [cytoplasm]

96. 4-aminobenzoate transport
   4-aminobenzoate [cytoplasm] -> 4-aminobenzoate [mitochondrion]

97. 4-aminobenzoate transport (reversible)
   4-aminobenzoate [mitochondrion] -> 4-aminobenzoate [cytoplasm]

98. 4-aminobutanal transport
   4-aminobutanal [cytoplasm] -> 4-aminobutanal [mitochondrion]

99. 4-aminobutanal transport (reversible)
   4-aminobutanal [mitochondrion] -> 4-aminobutanal [cytoplasm]

100. 4-aminobutyrate transport
   gamma-aminobutyrate [cytoplasm] -> gamma-aminobutyrate [mitochondrion]

101. 4-aminobutyrate transport (reversible)
   gamma-aminobutyrate [mitochondrion] -> gamma-aminobutyrate [cytoplasm]

102. 4-hydroxy-2-oxoglutarate transport
   4-hydroxy-2-oxoglutarate [cytoplasm] -> 4-hydroxy-2-oxoglutarate [mitochondrion]

103. 4-hydroxy-2-oxoglutarate transport (reversible)
   4-hydroxy-2-oxoglutarate [mitochondrion] -> 4-hydroxy-2-oxoglutarate [cytoplasm]

104. 4-hydroxybenzoate transport
   4-hydroxybenzoate [cytoplasm] -> 4-hydroxybenzoate [mitochondrion]

105. 4-hydroxybenzoate transport (reversible)
   4-hydroxybenzoate [mitochondrion] -> 4-hydroxybenzoate [cytoplasm]

106. 5-aminolevulinate transport
   5-aminolevulinate [cytoplasm] -> 5-aminolevulinate [mitochondrion]

107. 5-aminolevulinate transport (reversible)
   5-aminolevulinate [mitochondrion] -> 5-aminolevulinate [cytoplasm]

108. acetaldehyde transport
   acetaldehyde [mitochondrion] -> acetaldehyde [cytoplasm]

109. acetaldehyde transport (reversible)
   acetaldehyde [cytoplasm] -> acetaldehyde [mitochondrion]

110. adenine transport
   adenine [cytoplasm] -> adenine [mitochondrion]

111. adenine transport (reversible)
   adenine [mitochondrion] -> adenine [cytoplasm]

112. adenosine 3',5'-bisphosphate transport
   adenosine 3',5'-bismonophosphate [cytoplasm] -> adenosine 3',5'-bismonophosphate [mitochondrion]

113. adenosine 3',5'-bisphosphate transport (reversible)
   adenosine 3',5'-bismonophosphate [mitochondrion] -> adenosine 3',5'-bismonophosphate [cytoplasm]

114. D-erythrose 4-phosphate transport
   D-erythrose 4-phosphate [cytoplasm] -> D-erythrose 4-phosphate [mitochondrion]

115. D-erythrose 4-phosphate transport (reversible)
   D-erythrose 4-phosphate [mitochondrion] -> D-erythrose 4-phosphate [cytoplasm]

116. dhnpt transport
   7,8-dihydroneopterin [cytoplasm] -> 7,8-dihydroneopterin [mitochondrion]

117. dhnpt transport (reversible)
   7,8-dihydroneopterin [mitochondrion] -> 7,8-dihydroneopterin [cytoplasm]

118. dihydrofolate transport
   dihydrofolic acid [cytoplasm] -> dihydrofolic acid [mitochondrion]

119. dihydrofolate transport (reversible)
   dihydrofolic acid [mitochondrion] -> dihydrofolic acid [cytoplasm]

120. dihydropteroate transport
   7,8-dihydropteroate [cytoplasm] -> 7,8-dihydropteroate [mitochondrion]

121. dihydropteroate transport (reversible)
   7,8-dihydropteroate [mitochondrion] -> 7,8-dihydropteroate [cytoplasm]

122. dihydroxyacetone phosphate transport
   dihydroxyacetone phosphate [mitochondrion] -> dihydroxyacetone phosphate [cytoplasm]

123. dihydroxyacetone phosphate transport (reversible)
   dihydroxyacetone phosphate [cytoplasm] -> dihydroxyacetone phosphate [mitochondrion]

124. ethanol transport, mitochondrial
   ethanol [cytoplasm] -> ethanol [mitochondrion]

125. ethanol transport, mitochondrial (reversible)
   ethanol [mitochondrion] -> ethanol [cytoplasm]

126. farnesyl diphosphate transport
   farnesyl diphosphate [cytoplasm] -> farnesyl diphosphate [mitochondrion]

127. farnesyl diphosphate transport (reversible)
   farnesyl diphosphate [mitochondrion] -> farnesyl diphosphate [cytoplasm]

128. glycerol-3-phosphate shuttle
   glycerol 3-phosphate [cytoplasm] -> glycerol 3-phosphate [mitochondrion]

129. glycerol-3-phosphate shuttle (reversible)
   glycerol 3-phosphate [mitochondrion] -> glycerol 3-phosphate [cytoplasm]

130. glycoaldehyde transport
   glycolaldehyde [cytoplasm] -> glycolaldehyde [mitochondrion]

131. glycoaldehyde transport (reversible)
   glycolaldehyde [mitochondrion] -> glycolaldehyde [cytoplasm]

132. guanine transport
   guanine [cytoplasm] -> guanine [mitochondrion]

133. guanine transport (reversible)
   guanine [mitochondrion] -> guanine [cytoplasm]

134. hydroxymethylglutaryl-CoA transport
   3-hydroxy-3-methylglutaryl-CoA [cytoplasm] -> 3-hydroxy-3-methylglutaryl-CoA [mitochondrion]

135. hydroxymethylglutaryl-CoA transport (reversible)
   3-hydroxy-3-methylglutaryl-CoA [mitochondrion] -> 3-hydroxy-3-methylglutaryl-CoA [cytoplasm]

136. indole-3-acetate transport
   indole-3-acetate [cytoplasm] -> indole-3-acetate [mitochondrion]

137. indole-3-acetate transport (reversible)
   indole-3-acetate [mitochondrion] -> indole-3-acetate [cytoplasm]

138. isoamyl alcohol transport
   isoamylol [cytoplasm] -> isoamylol [mitochondrion]

139. isoamyl alcohol transport (reversible)
   isoamylol [mitochondrion] -> isoamylol [cytoplasm]

140. L-erythro-4-hydroxyglutamate transport
   erythro-4-hydroxy-L-glutamic acid [cytoplasm] -> erythro-4-hydroxy-L-glutamic acid [mitochondrion]

141. L-erythro-4-hydroxyglutamate transport (reversible)
   erythro-4-hydroxy-L-glutamic acid [mitochondrion] -> erythro-4-hydroxy-L-glutamic acid [cytoplasm]

142. L-proline transport
   L-proline [cytoplasm] -> L-proline [mitochondrion]

143. L-proline transport (reversible)
   L-proline [mitochondrion] -> L-proline [cytoplasm]

144. panthetheine 4'-phosphate transport
   pantetheine 4'-phosphate [cytoplasm] -> pantetheine 4'-phosphate [mitochondrion]

145. panthetheine 4'-phosphate transport (reversible)
   pantetheine 4'-phosphate [mitochondrion] -> pantetheine 4'-phosphate [cytoplasm]

146. protoporphyrinogen IX transport
   protoporphyrinogen [cytoplasm] -> protoporphyrinogen [mitochondrion]

147. protoporphyrinogen IX transport (reversible)
   protoporphyrinogen [mitochondrion] -> protoporphyrinogen [cytoplasm]

148. PRPP transport
   PRPP [cytoplasm] -> PRPP [mitochondrion]

149. PRPP transport (reversible)
   PRPP [mitochondrion] -> PRPP [cytoplasm]

150. quinolinate transport
   quinolinate [cytoplasm] -> quinolinate [mitochondrion]

151. quinolinate transport (reversible)
   quinolinate [mitochondrion] -> quinolinate [cytoplasm]

152. S-adenosyl-L-homocysteine transport
   S-adenosyl-L-homocysteine [cytoplasm] -> S-adenosyl-L-homocysteine [mitochondrion]

153. S-adenosyl-L-homocysteine transport (reversible)
   S-adenosyl-L-homocysteine [mitochondrion] -> S-adenosyl-L-homocysteine [cytoplasm]

154. valine transport
   L-valine [cytoplasm] -> L-valine [mitochondrion]

155. valine transport (reversible)
   L-valine [mitochondrion] -> L-valine [cytoplasm]

156. heme a transport
   heme a [mitochondrion] -> heme a [cytoplasm]

157. heme a transport (reversible)
   heme a [cytoplasm] -> heme a [mitochondrion]